One subsystem of AGORA 1.03 Anaerostipes caccae DSM 14662, a genome-scale metabolic model of Anaerostipes caccae DSM 14662: 127 reactions and 115 genes.

1. Demand for ATP, Cytosolic
   ATP + Water -> ADP + proton + hydrogenphosphate  (cytosol)

2. exchange reaction for Pyridoxamine
   Pyridoxamine <->  (extracellular space)
   Genes: 411490.6.peg.3076

3. exchange reaction for Pyridoxal
   Pyridoxal <->  (extracellular space)
   Genes: 411490.6.peg.3076

4. exchange reaction for Pyridoxine
   Pyridoxine <->  (extracellular space)
   Genes: 411490.6.peg.3076

5. DNA replication
   -> DNA replication  (cytosol)
   Genes: (411490.6.peg.1 and 411490.6.peg.2 and 411490.6.peg.5 and 411490.6.peg.6 and 411490.6.peg.600 and 411490.6.peg.653) or 411490.6.peg.1272 or (411490.6.peg.1411 and 411490.6.peg.1412 and 411490.6.peg.2849) or 411490.6.peg.1466 or 411490.6.peg.1490 or 411490.6.peg.1656 or 411490.6.peg.1858 or 411490.6.peg.1990 or 411490.6.peg.2059 or (411490.6.peg.2118 and 411490.6.peg.2122) or 411490.6.peg.2473 or (411490.6.peg.2528 and 411490.6.peg.3393 and 411490.6.peg.350 and 411490.6.peg.351) or 411490.6.peg.422 or 411490.6.peg.649

6. Protein biosynthesis
   -> Protein biosynthesis  (cytosol)
   Genes: (411490.6.peg.1173 and 411490.6.peg.1227 and 411490.6.peg.1229 and 411490.6.peg.1273 and 411490.6.peg.1329 and 411490.6.peg.1346 and 411490.6.peg.1360 and 411490.6.peg.1442 and 411490.6.peg.1654 and 411490.6.peg.1683 and 411490.6.peg.1686 and 411490.6.peg.1798 and 411490.6.peg.1894 and 411490.6.peg.1915 and 411490.6.peg.1982 and 411490.6.peg.2028 and 411490.6.peg.211 and 411490.6.peg.2119 and 411490.6.peg.2121 and 411490.6.peg.2123 and 411490.6.peg.218 and 411490.6.peg.2462 and 411490.6.peg.2513 and 411490.6.peg.2514 and 411490.6.peg.2515 and 411490.6.peg.2526 and 411490.6.peg.2597 and 411490.6.peg.2607 and 411490.6.peg.2611 and 411490.6.peg.2664 and 411490.6.peg.2668 and 411490.6.peg.2697 and 411490.6.peg.2698 and 411490.6.peg.2701 and 411490.6.peg.2702 and 411490.6.peg.2907 and 411490.6.peg.2945 and 411490.6.peg.2946 and 411490.6.peg.2947 and 411490.6.peg.2948 and 411490.6.peg.2949 and 411490.6.peg.2950 and 411490.6.peg.2951 and 411490.6.peg.2952 and 411490.6.peg.2953 and 411490.6.peg.2954 and 411490.6.peg.2955 and 411490.6.peg.2956 and 411490.6.peg.2957 and 411490.6.peg.2958 and 411490.6.peg.2959 and 411490.6.peg.2960 and 411490.6.peg.2961 and 411490.6.peg.2962 and 411490.6.peg.2963 and 411490.6.peg.2964 and 411490.6.peg.2965 and 411490.6.peg.2970 and 411490.6.peg.2971 and 411490.6.peg.2972 and 411490.6.peg.2973 and 411490.6.peg.2975 and 411490.6.peg.2984 and 411490.6.peg.2985 and 411490.6.peg.316 and 411490.6.peg.3337 and 411490.6.peg.3338 and 411490.6.peg.3369 and 411490.6.peg.3407 and 411490.6.peg.3494 and 411490.6.peg.3495 and 411490.6.peg.383 and 411490.6.peg.425 and 411490.6.peg.449 and 411490.6.peg.483 and 411490.6.peg.491 and 411490.6.peg.83) or (411490.6.peg.1173 and 411490.6.peg.1227 and 411490.6.peg.1229 and 411490.6.peg.1273 and 411490.6.peg.1346 and 411490.6.peg.1442 and 411490.6.peg.1654 and 411490.6.peg.1683 and 411490.6.peg.1686 and 411490.6.peg.1798 and 411490.6.peg.1894 and 411490.6.peg.1915 and 411490.6.peg.1982 and 411490.6.peg.2028 and 411490.6.peg.211 and 411490.6.peg.2119 and 411490.6.peg.2121 and 411490.6.peg.2123 and 411490.6.peg.218 and 411490.6.peg.2462 and 411490.6.peg.2513 and 411490.6.peg.2514 and 411490.6.peg.2515 and 411490.6.peg.2526 and 411490.6.peg.2597 and 411490.6.peg.2607 and 411490.6.peg.2611 and 411490.6.peg.2664 and 411490.6.peg.2668 and 411490.6.peg.2697 and 411490.6.peg.2698 and 411490.6.peg.2701 and 411490.6.peg.2702 and 411490.6.peg.2907 and 411490.6.peg.2945 and 411490.6.peg.2946 and 411490.6.peg.2947 and 411490.6.peg.2948 and 411490.6.peg.2949 and 411490.6.peg.2950 and 411490.6.peg.2951 and 411490.6.peg.2952 and 411490.6.peg.2953 and 411490.6.peg.2954 and 411490.6.peg.2955 and 411490.6.peg.2956 and 411490.6.peg.2957 and 411490.6.peg.2958 and 411490.6.peg.2959 and 411490.6.peg.2960 and 411490.6.peg.2961 and 411490.6.peg.2962 and 411490.6.peg.2963 and 411490.6.peg.2964 and 411490.6.peg.2965 and 411490.6.peg.2970 and 411490.6.peg.2971 and 411490.6.peg.2972 and 411490.6.peg.2973 and 411490.6.peg.2975 and 411490.6.peg.2984 and 411490.6.peg.2985 and 411490.6.peg.316 and 411490.6.peg.3337 and 411490.6.peg.3338 and 411490.6.peg.3369 and 411490.6.peg.3407 and 411490.6.peg.3494 and 411490.6.peg.3495 and 411490.6.peg.383 and 411490.6.peg.425 and 411490.6.peg.449 and 411490.6.peg.483 and 411490.6.peg.491 and 411490.6.peg.83)

7. RNA transcription
   -> RNA transcription  (cytosol)
   Genes: (411490.6.peg.1463 and 411490.6.peg.1857 and 411490.6.peg.1860 and 411490.6.peg.1895 and 411490.6.peg.1981 and 411490.6.peg.1985 and 411490.6.peg.2598 and 411490.6.peg.2699 and 411490.6.peg.2700 and 411490.6.peg.2974 and 411490.6.peg.423) or (411490.6.peg.1463 and 411490.6.peg.1895 and 411490.6.peg.1981 and 411490.6.peg.1985 and 411490.6.peg.238 and 411490.6.peg.2598 and 411490.6.peg.2699 and 411490.6.peg.2700 and 411490.6.peg.2974 and 411490.6.peg.423)

Boundary reactions, cytosol, leaves the system: 2-(Hydroxymethyl)phenol; 4-Hydroxy-benzyl alcohol; Hydroquinone.

Boundary reactions, cytosol, both ways: 4,5-dihydroxy-2,3-pentanedione; Produced biomass; 5,6-Dimethylbenzimidazole.

Boundary reactions, extracellular space, both ways: 4-Aminobutanoate; acetate; acetaldehyde; N-acetyl-D-glucosamine; L-alanine; L-alanyl-L-aspartate; L-alanyl-L-glutamine; L-alanyl-L-glutamate; L-alanylglycine; L-alanyl-L-histidine; L-alanyl-L-leucine; L-alanyl-L-threonine; L-arabinose; Arbutin; L-asparagine; arsenite; arsenate; L-aspartate(1-); (R)-3-hydroxybutyrate; Biotin; butyrate; calcium(2+); Cadmium; cellobiose; L-cysteinylglycine; Choline; Choline sulfate; N,N-diacetylchitobiose; Chloride; carbon dioxide; Co2+; L-Carnitine; chromate; Cu2+; L-cysteine; ethanol; Fe2+; Fe3+; Ferrichrome; Formate; D-Fructose; D-Galactose; galactitol; glycolaldehyde; D-glucose; L-glutamine; L-glutamate(1-); Glycine; Glycyl-L-asparagine; Glycyl-L-aspartate; glycine betaine; Glycerol; Glycerol 3-phosphate; Gly-Cys; Glycyl-L-glutamine; Glycyl-L-glutamate; Glycylleucine; Glycyl-L-methionine; Glycylphenylalanine; Glycylproline; Glycyl-L-tyrosine; proton; Water; Hg2+; L-histidine; Hypoxanthine; potassium; Kestose (2 fru, 1 glc inulin-type fructo-oligosaccharide); Kestopentaose (4 fru, 1 glc inulin-type fructo-oligosaccharide); Kestotetraose (3 fru, 1 glc inulin-type fructo-oligosaccharide); (R)-lactate; (S)-lactate; L-leucine; L-lysinium(1+); Maltose; D-Mannose; mannotriose (beta-1,4); Melibiose; D-Methionine; L-methionine; L-methionyl-L-alanine; L-methionine-R-sulfoxide; L-Methionine Sulfoxide; magnesium; Mn2+; D-Mannitol; Sodium; Nicotinate; Ammonium; O2; oxalate(2-); Lead; L-phenylalanine; hydrogenphosphate; L-proline; Putrescine; Raffinose; Riboflavin; Salicin; D-glucitol; L-serine; sulfate; Spermidine; starch, structure 1 (1,6-{7[1,4-Glc], 4[1,4-Glc]}); starch, structure 2 (1,6-{2[1,4-Glc], [1,4-Glc]}); Stachyose; Succinate; Sucrose; L-threonine; L-tyrosine; Urea; Xanthine; aldehydo-D-xylose; Zinc.

Subsystem: Exchange/demand reaction